641147.8 (emmamglass/ProbioticsAndWomensHealth): Chlorocyclohexane and chlorobenzene degradation
Organism: Simonsiella muelleri ATCC 29453
5 reactions and 1 gene.
The model file names no subsystems; reactions are grouped by the subsystem or pathway that their identifiers have in BiGG, VMH, KEGG or MetaCyc, so a group may be only a fragment of its pathway.
The model names genes by KEGG entries, such as taa:NMY3_00090. These are probably homologs, not this organism's own genes.

- trans-4-Carboxymethylenebut-2-en-4-olide + H2O ⇌ Maleylacetate + H+ in the cytosol. 4-carboxymethylenebut-2-en-4-olide lactonohydrolase (EC 3.1.1.45), encoded by taa:NMY3_00090.
- 4-Carboxymethylenebut-2-en-4-olide + H2O ⇌ H+ + Maleylacetate in the cytosol. 4-Carboxymethylenebut-2-en-4-olide lactonohydrolase (EC 3.1.1.45), encoded by taa:NMY3_00090.
- 2,5-Dichloro-carboxymethylenebut-2-en-4-olide + H2O → 2,5-Dichloro-4-oxohex-2-enedioate + H+ in the cytosol. 4-carboxymethylenebut-2-en-4-olide lactonohydrolase (EC 3.1.1.45), encoded by taa:NMY3_00090.
- 2,3,5-Trichlorodienelactone + H2O → 2,3,5-Trichloromaleylacetate + H+ in the cytosol. 2,3,5-trichlorodienelactone lactonohydrolase (EC 3.1.1.45), encoded by taa:NMY3_00090.
- Protoanemonin + H2O ⇌ cis-Acetylacrylate + H+ in the cytosol. Protoanemonin lactonohydrolase (EC 3.1.1.45), encoded by taa:NMY3_00090.